Nucleotide metabolism - Mariprofundus aestuarium
KEGG pathway maes01232
Organism: Mariprofundus aestuarium (Prokaryotes > Bacteria > other Pseudomonadota > Mariprofundus)
Genes are placed on KEGG's reference pathway by orthology. The organism may not use every step.
Class: Pathway map

Guanine ribonucleotide biosynthesis, IMP => GDP,GTP (module M00050, complete in this genome)
1. IMP => Xanthosine 5'-phosphate. IMP + NAD+ + H2O <=> Xanthosine 5'-phosphate + NADH + H+ (R01130, EC 1.1.1.205). Catalysed by IMP dehydrogenase: Ga0123461_1926.
2. Xanthosine 5'-phosphate => GMP. ATP + Xanthosine 5'-phosphate + Ammonia <=> AMP + Diphosphate + GMP (R01230, EC 6.3.5.2). Catalysed by GMP synthase (glutamine-hydrolysing): Ga0123461_1925. Alternatively: ATP + Xanthosine 5'-phosphate + L-Glutamine + H2O <=> AMP + Diphosphate + GMP + L-Glutamate (R01231, EC 6.3.5.2). Catalysed by GMP synthase (glutamine-hydrolysing): Ga0123461_1925.
3. GMP <=> GDP. ATP + GMP <=> ADP + GDP (R00332, EC 2.7.4.8). Catalysed by guanylate kinase: Ga0123461_1141.
4. GDP <=> GTP. ATP + GDP <=> ADP + GTP (R00330, EC 2.7.4.6). Catalysed by nucleoside-diphosphate kinase: Ga0123461_1389.

Pyrimidine ribonucleotide biosynthesis, UMP => UDP/UTP,CDP/CTP (module M00052, complete in this genome)
1. UMP <=> UDP. ATP + UMP <=> ADP + UDP (R00158, EC 2.7.4.22). Catalysed by uridylate kinase: Ga0123461_0844.
2. UDP <=> UTP. ATP + UDP <=> ADP + UTP (R00156, EC 2.7.4.6). Catalysed by nucleoside-diphosphate kinase: Ga0123461_1389.
3. UTP => CTP. ATP + UTP + Ammonia <=> ADP + Orthophosphate + CTP (R00571, EC 6.3.4.2). Catalysed by CTP synthase: Ga0123461_1980. Alternatively: ATP + UTP + L-Glutamine + H2O <=> ADP + Orthophosphate + CTP + L-Glutamate (R00573, EC 6.3.4.2). Catalysed by CTP synthase: Ga0123461_1980.
4. CTP <=> CDP. ATP + CDP <=> ADP + CTP (R00570, EC 2.7.4.6). Catalysed by nucleoside-diphosphate kinase: Ga0123461_1389.

Adenine ribonucleotide biosynthesis, IMP => ADP,ATP (module M00049, complete in this genome)
1. IMP => N6-(1,2-Dicarboxyethyl)-AMP. GTP + IMP + L-Aspartate <=> GDP + Orthophosphate + N6-(1,2-Dicarboxyethyl)-AMP (R01135, EC 6.3.4.4). Catalysed by adenylosuccinate synthase: Ga0123461_1220.
2. N6-(1,2-Dicarboxyethyl)-AMP => AMP. N6-(1,2-Dicarboxyethyl)-AMP <=> Fumarate + AMP (R01083, EC 4.3.2.2). Catalysed by adenylosuccinate lyase: Ga0123461_1907.
3. AMP <=> ADP. ATP + AMP <=> 2 ADP (R00127, EC 2.7.4.3). Catalysed by adenylate kinase: Ga0123461_0355.
4. ADP <=> ATP. ATP + NDP <=> ADP + Nucleoside triphosphate (R00331, EC 2.7.4.6). Catalysed by nucleoside-diphosphate kinase: Ga0123461_1389.

Deoxyribonucleotide biosynthesis, ADP/GDP/CDP/UDP => dATP/dGTP/dCTP/dUTP (module M00053, partly present)
1. ADP => dADP. dADP + Thioredoxin disulfide + H2O <=> Thioredoxin + ADP (R02017, EC 1.17.4.1). Catalysed by ribonucleoside-diphosphate reductase alpha chain: Ga0123461_2316.
2. dADP <=> dATP. ATP + dADP <=> ADP + dATP (R01137, EC 2.7.4.6). Catalysed by nucleoside-diphosphate kinase: Ga0123461_1389.
3. New starting compound: GDP => dGDP. dGDP + Thioredoxin disulfide + H2O <=> GDP + Thioredoxin (R02019, EC 1.17.4.1). Catalysed by ribonucleoside-diphosphate reductase alpha chain: Ga0123461_2316.
4. dGDP <=> dGTP. ATP + dGDP <=> ADP + dGTP (R01857, EC 2.7.4.6). Catalysed by nucleoside-diphosphate kinase: Ga0123461_1389.
5. New starting compound: CDP => dCDP. dCDP + Thioredoxin disulfide + H2O <=> Thioredoxin + CDP (R02024, EC 1.17.4.1). Catalysed by ribonucleoside-diphosphate reductase alpha chain: Ga0123461_2316.
6. dCDP <=> dCTP. ATP + dCDP <=> ADP + dCTP (R02326, EC 2.7.4.6). Catalysed by nucleoside-diphosphate kinase: Ga0123461_1389.
7. New starting compound: UDP <=> dUDP. dUDP + Thioredoxin disulfide + H2O <=> Thioredoxin + UDP (R02018, EC 1.17.4.1). Catalysed by ribonucleoside-diphosphate reductase alpha chain: Ga0123461_2316.
8. dUDP <=> dUTP. ATP + dUDP <=> ADP + dUTP (R02331, EC 2.7.4.6). Catalysed by nucleoside-diphosphate kinase: Ga0123461_1389.

Pyrimidine deoxyribonucleotide biosynthesis, UDP => dTTP (module M00938, partly present)
1. UDP <=> dUDP. Reaction R02018 (Ga0123461_2316), as in step 7 of module M00053.
2. dUDP <=> dUTP. Reaction R02331 (Ga0123461_1389), as in step 8 of module M00053.
3. dUTP => dUMP. dUTP + H2O <=> dUMP + Diphosphate (R02100, EC 3.6.1.23). Catalysed by dUTP diphosphatase: Ga0123461_1914.
4. dUMP => dTMP. dUMP + 5,10-Methylenetetrahydrofolate <=> Dihydrofolate + dTMP (R02101, EC 2.1.1.45). Catalysed by thymidylate synthase: Ga0123461_0253.
5. dTMP => dTDP. ATP + dTMP <=> ADP + dTDP (R02094, EC 2.7.4.9). Catalysed by dTMP kinase: Ga0123461_1126.
6. dTDP <=> dTTP. ATP + dTDP <=> ADP + dTTP (R02093, EC 2.7.4.6). Catalysed by nucleoside-diphosphate kinase: Ga0123461_1389.

Further reactions
* Adenosine => Inosine. Adenosine + H2O <=> Inosine + Ammonia (R01560, EC 3.5.4.4). Catalysed by purine-nucleoside/S-methyl-5'-thioadenosine phosphorylase / adenosine deaminase: Ga0123461_1645.
* Inosine <=> Hypoxanthine. Inosine + Orthophosphate <=> Hypoxanthine + alpha-D-Ribose 1-phosphate (R01863, EC 2.4.2.1). Catalysed by purine-nucleoside/S-methyl-5'-thioadenosine phosphorylase / adenosine deaminase: Ga0123461_1645; purine/pyrimidine-nucleoside phosphorylase: Ga0123461_1994.
* Guanosine <=> Guanine. Guanosine + Orthophosphate <=> Guanine + alpha-D-Ribose 1-phosphate (R02147, EC 2.4.2.1). Catalysed by purine-nucleoside/S-methyl-5'-thioadenosine phosphorylase / adenosine deaminase: Ga0123461_1645; purine/pyrimidine-nucleoside phosphorylase: Ga0123461_1994.
* Adenine <=> AMP. AMP + Diphosphate <=> Adenine + 5-Phospho-alpha-D-ribose 1-diphosphate (R00190, EC 2.4.2.7). Catalysed by adenine phosphoribosyltransferase: Ga0123461_1378.
* dGTP => Deoxyguanosine. dGTP + H2O <=> Deoxyguanosine + Triphosphate (R01856, EC 3.1.5.1). Catalysed by dGTPase: Ga0123461_1842.
* dGMP <=> dGDP. ATP + dGMP <=> ADP + dGDP (R02090, EC 2.7.4.8). Catalysed by guanylate kinase: Ga0123461_1141.
* Cytosine => Uracil. Cytosine + H2O <=> Uracil + Ammonia (R00974, EC 3.5.4.1). Catalysed by cytosine/creatinine deaminase: Ga0123461_0241.
* Uracil => UMP. UMP + Diphosphate <=> Uracil + 5-Phospho-alpha-D-ribose 1-diphosphate (R00966, EC 2.4.2.9). Catalysed by pyrimidine operon attenuation protein / uracil phosphoribosyltransferase: Ga0123461_0306.
* Uridine <=> Uracil. Uridine + Orthophosphate <=> Uracil + alpha-D-Ribose 1-phosphate (R01876, EC 2.4.2.2). Catalysed by purine/pyrimidine-nucleoside phosphorylase: Ga0123461_1994.
* CMP <=> CDP. ATP + CMP <=> ADP + CDP (R00512, EC 2.7.4.25). Catalysed by CMP/dCMP kinase: Ga0123461_1848.
* Cytidine <=> Cytosine. Cytidine + Orthophosphate <=> Cytosine + alpha-D-Ribose 1-phosphate (R02296, EC 2.4.2.2). Catalysed by purine/pyrimidine-nucleoside phosphorylase: Ga0123461_1994.
* dUMP => dUDP. ATP + dUMP <=> ADP + dUDP (R02098, EC 2.7.4.9). Catalysed by dTMP kinase: Ga0123461_1126.
* dCMP <=> dCDP. ATP + dCMP <=> ADP + dCDP (R01665, EC 2.7.4.25). Catalysed by CMP/dCMP kinase: Ga0123461_1848.
* dCTP => dUTP. dCTP + H2O <=> dUTP + Ammonia (R02325, EC 3.5.4.13). Catalysed by dCTP deaminase: Ga0123461_2240.
* Thymidine <=> Thymine. Thymidine + Orthophosphate <=> Thymine + 2-Deoxy-D-ribose 1-phosphate (R01570, EC 2.4.2.2, 2.4.2.4). Catalysed by thymidine phosphorylase: Ga0123461_1571; purine/pyrimidine-nucleoside phosphorylase: Ga0123461_1994.
* dTTP => dTMP. dTTP + H2O <=> dTMP + Diphosphate (R11323, EC 3.6.1.9, 3.6.1.-). Catalysed by nucleoside triphosphate diphosphatase: Ga0123461_1278; nucleoside triphosphate pyrophosphatase: Ga0123461_0534.
* Adenosine <=> Adenine. Adenosine + Orthophosphate <=> Adenine + alpha-D-Ribose 1-phosphate (R01561, EC 2.4.2.1). Catalysed by purine-nucleoside/S-methyl-5'-thioadenosine phosphorylase / adenosine deaminase: Ga0123461_1645; purine/pyrimidine-nucleoside phosphorylase: Ga0123461_1994.
* Xanthosine <=> Xanthine. Xanthosine + Orthophosphate <=> Xanthine + alpha-D-Ribose 1-phosphate (R02297, EC 2.4.2.1). Catalysed by purine/pyrimidine-nucleoside phosphorylase: Ga0123461_1994.
* ATP => AMP. ATP + H2O <=> AMP + Diphosphate (R00087, EC 3.6.1.9). Catalysed by nucleoside triphosphate diphosphatase: Ga0123461_1278.
* GTP => GMP. GTP + H2O <=> GMP + Diphosphate (R00426, EC 3.6.1.9). Catalysed by nucleoside triphosphate diphosphatase: Ga0123461_1278.
* UTP => UMP. UTP + H2O <=> UMP + Diphosphate (R00662, EC 3.6.1.9, 3.6.1.-). Catalysed by nucleoside triphosphate diphosphatase: Ga0123461_1278; nucleoside triphosphate pyrophosphatase: Ga0123461_0534; UTP pyrophosphatase: Ga0123461_2011.
* CTP => CMP. CTP + H2O <=> CMP + Diphosphate (R00515, EC 3.6.1.9, 3.6.1.-). Catalysed by nucleoside triphosphate diphosphatase: Ga0123461_1278; nucleoside triphosphate pyrophosphatase: Ga0123461_0534.
* XTP => Xanthosine 5'-phosphate. XTP + H2O <=> Xanthosine 5'-phosphate + Diphosphate (R02720, EC 3.6.1.66). Catalysed by XTP/dITP diphosphohydrolase: Ga0123461_2084.
* dIDP <=> dITP. ATP + dIDP <=> ADP + dITP (R03530, EC 2.7.4.6). Catalysed by nucleoside-diphosphate kinase: Ga0123461_1389.
* dITP => 2'-Deoxyinosine 5'-phosphate. dITP + H2O <=> 2'-Deoxyinosine 5'-phosphate + Diphosphate (R03531, EC 3.6.1.66). Catalysed by XTP/dITP diphosphohydrolase: Ga0123461_2084.
* IDP <=> ITP. ATP + IDP <=> ADP + ITP (R00722, EC 2.7.4.6). Catalysed by nucleoside-diphosphate kinase: Ga0123461_1389.
* dAMP <=> dADP. ATP + dAMP <=> ADP + dADP (R01547, EC 2.7.4.3). Catalysed by adenylate kinase: Ga0123461_0355.

Modules complete in this genome
* Adenine ribonucleotide biosynthesis, IMP => ADP,ATP (M00049)
* Guanine ribonucleotide biosynthesis, IMP => GDP,GTP (M00050)
* Pyrimidine ribonucleotide biosynthesis, UMP => UDP/UTP,CDP/CTP (M00052)
